Pinene, camphor and geraniol degradation - Pseudomonas sp. Lz4W
KEGG pathway pslz00907
Organism: Pseudomonas sp. Lz4W (Prokaryotes > Bacteria > other Gammaproteobacteria > Pseudomonas)
Derived from the reference map by orthology, which does not show that the pathway is active here.
Only part of this genome's gene assignments is listed here.
Class: Metabolism > Metabolism of terpenoids and polyketides

Reactions
* 7-Methyl-3-oxo-6-octenoyl-CoA => 5-Methylhex-4-enoyl-CoA. 7-Methyl-3-oxo-6-octenoyl-CoA + CoA <=> 5-Methylhex-4-enoyl-CoA + Acetyl-CoA (R08091, EC 2.3.1.16). Catalysed by acetyl-CoA acyltransferase: B195_009500.
* 5-Methyl-3-oxo-4-hexenoyl-CoA => 3-Methylcrotonyl-CoA. 5-Methyl-3-oxo-4-hexenoyl-CoA + CoA <=> 3-Methylcrotonyl-CoA + Acetyl-CoA (R08095, EC 2.3.1.16). Catalysed by acetyl-CoA acyltransferase: B195_009500.
